Streptomycin biosynthesis - Streptococcus pyogenes MGAS1882 (serotype M59)
KEGG pathway stx00521
Organism: Streptococcus pyogenes MGAS1882 (serotype M59) (Prokaryotes > Bacteria > Bacilli > Streptococcus)
Derived from the reference map by orthology, which does not show that the pathway is active here.
Only part of this genome's gene assignments is listed here.
Class: Metabolism > Biosynthesis of other secondary metabolites

[dTDP-L-Rha biosynthesis, Glc-1P => dTDP-L-Rha (module M00793, complete in this genome)]
1. D-Glucose 1-phosphate => dTDP-glucose. dTTP + D-Glucose 1-phosphate <=> Diphosphate + dTDP-glucose (R02328, EC 2.7.7.24). Catalysed by glucose-1-phosphate thymidylyltransferase: rfbA (MGAS1882_0759).
2. dTDP-glucose => dTDP-4-oxo-6-deoxy-D-glucose. dTDP-glucose <=> dTDP-4-oxo-6-deoxy-D-glucose + H2O (R06513, EC 4.2.1.46). Catalysed by dTDP-glucose 4,6-dehydratase: rfbB (MGAS1882_0761).
3. dTDP-4-oxo-6-deoxy-D-glucose <=> dTDP-4-dehydro-beta-L-rhamnose (R06514, EC 5.1.3.13). Catalysed by dTDP-4-dehydrorhamnose 3,5-epimerase: rfbC (MGAS1882_0760).
4. dTDP-4-dehydro-beta-L-rhamnose => dTDP-L-rhamnose. dTDP-L-rhamnose + NADP+ <=> dTDP-4-dehydro-beta-L-rhamnose + NADPH + H+ (R02777, EC 1.1.1.133). Catalysed by dTDP-4-dehydrorhamnose reductase: rmlD (MGAS1882_0626).

[Further reactions]
- D-Glucose 1-phosphate <=> D-Glucose 6-phosphate (R08639, EC 5.4.2.2). Catalysed by phosphoglucomutase: pgm (MGAS1882_0930), MGAS1882_1180.
- 1D-myo-Inositol 3-phosphate => myo-Inositol. 1D-myo-Inositol 3-phosphate + H2O <=> myo-Inositol + Orthophosphate (R01187, EC 3.1.3.25). Catalysed by myo-inositol-1(or 4)-monophosphatase: MGAS1882_0949.
- D-Glucose => D-Glucose 6-phosphate. ATP + D-Glucose <=> ADP + D-Glucose 6-phosphate (R00299, EC 2.7.1.2). Catalysed by glucokinase: MGAS1882_1202.

[Modules complete in this genome]
- dTDP-L-Rha biosynthesis, Glc-1P => dTDP-L-Rha (M00793)
